A KEGG organism pathway
Organism: Acidisarcina polymorpha (Prokaryotes > Bacteria > Acidobacteriota > Acidisarcina) (part 4 of 8)
Genes are placed on KEGG's reference pathway by orthology. The organism may not use every step.

Reaction sequence 51
Step 7: 3-Methylglutaconyl-CoA <=> (S)-3-Hydroxy-3-methylglutaryl-CoA. (S)-3-Hydroxy-3-methylglutaryl-CoA <=> 3-Methylglutaconyl-CoA + H2O (R02085, EC 4.2.1.18). Catalysed by methylglutaconyl-CoA hydratase: ACPOL_0448.
Step 8: (S)-3-Hydroxy-3-methylglutaryl-CoA <=> Acetoacetate. (S)-3-Hydroxy-3-methylglutaryl-CoA <=> Acetyl-CoA + Acetoacetate (R01360, EC 4.1.3.4). Catalysed by hydroxymethylglutaryl-CoA lyase: ACPOL_0447.

Reaction sequence 52 (genes listed for only part of it)
Step 1: L-Glutamyl-tRNA(Glu) <=> (S)-4-Amino-5-oxopentanoate. Reaction R04109 (ACPOL_5802), as in step 2 of reaction sequence 46.
Step 2: (S)-4-Amino-5-oxopentanoate <=> 5-Aminolevulinate. Reaction R02272 (ACPOL_1615, ACPOL_3778), as in step 3 of reaction sequence 46.
Step 3: 5-Aminolevulinate <=> Porphobilinogen. Reaction R00036 (ACPOL_4295), as in step 4 of reaction sequence 46.
Step 4: Porphobilinogen <=> Hydroxymethylbilane. Reaction R00084 (ACPOL_5801), as in step 5 of reaction sequence 46.
Step 5: Hydroxymethylbilane <=> Uroporphyrinogen III. Reaction R03165. No gene is listed for this step.
Step 6: Uroporphyrinogen III <=> Precorrin 2. Reaction R03194 (ACPOL_2519), as in step 1 of reaction sequence 39.
Step 7: Precorrin 2 <=> Sirohydrochlorin. Precorrin 2 + NAD+ <=> Sirohydrochlorin + NADH + H+ (R03947, EC 1.3.1.76). Catalysed by uroporphyrin-III C-methyltransferase / precorrin-2 dehydrogenase / sirohydrochlorin ferrochelatase: ACPOL_2519.
Step 8: Sirohydrochlorin <=> Siroheme. Siroheme + 2 H+ <=> Fe2+ + Sirohydrochlorin (R02864, EC 4.99.1.4). Catalysed by uroporphyrin-III C-methyltransferase / precorrin-2 dehydrogenase / sirohydrochlorin ferrochelatase: ACPOL_2519.

Reaction sequence 53
Step 1: Chorismate <=> Anthranilate. Chorismate + Ammonia <=> Anthranilate + Pyruvate + H2O (R00985, EC 4.1.3.27). Catalysed by anthranilate synthase component I: ACPOL_5262. Alternatively: Chorismate + L-Glutamine <=> Anthranilate + Pyruvate + L-Glutamate (R00986, EC 4.1.3.27). Catalysed by anthranilate synthase component I: ACPOL_5262.
Step 2: Anthranilate <=> N-(5-Phospho-D-ribosyl)anthranilate. N-(5-Phospho-D-ribosyl)anthranilate + Diphosphate <=> Anthranilate + 5-Phospho-alpha-D-ribose 1-diphosphate (R01073, EC 2.4.2.18). Catalysed by anthranilate phosphoribosyltransferase: ACPOL_3611.
Step 3: N-(5-Phospho-D-ribosyl)anthranilate <=> 1-(2-Carboxyphenylamino)-1-deoxy-D-ribulose 5-phosphate (R03509, EC 5.3.1.24). Catalysed by phosphoribosylanthranilate isomerase: ACPOL_2017.
Step 4: 1-(2-Carboxyphenylamino)-1-deoxy-D-ribulose 5-phosphate <=> Indoleglycerol phosphate. 1-(2-Carboxyphenylamino)-1-deoxy-D-ribulose 5-phosphate <=> Indoleglycerol phosphate + CO2 + H2O (R03508, EC 4.1.1.48). Catalysed by indole-3-glycerol phosphate synthase: ACPOL_2019.
Step 5: Indoleglycerol phosphate <=> L-Tryptophan. L-Serine + Indoleglycerol phosphate <=> L-Tryptophan + D-Glyceraldehyde 3-phosphate + H2O (R02722, EC 4.2.1.20). Catalysed by tryptophan synthase alpha chain: ACPOL_2015; tryptophan synthase beta chain: ACPOL_2016.

Reaction sequence 54 (genes listed for only part of it)
Step 1: Sulfur-carrier protein <=> Adenylyl-[sulfur-carrier protein]. Reaction R07459. No gene is listed for this step.
Step 2: Adenylyl-[sulfur-carrier protein] <=> Thiocarboxy-[sulfur-carrier protein]. Reaction R07461. No gene is listed for this step.
Step 3: New starting compound: Glycine <=> Iminoglycine. Glycine + Oxygen <=> Iminoglycine + Hydrogen peroxide (R07463, EC 1.4.3.19). Catalysed by glycine oxidase: ACPOL_1814.
Step 4: 1-Deoxy-D-xylulose 5-phosphate + Iminoglycine + Thiocarboxy-[sulfur-carrier protein] <=> 2-[(2R,5Z)-2-Carboxy-4-methylthiazol-5(2H)-ylidene]ethyl phosphate. 1-Deoxy-D-xylulose 5-phosphate + Iminoglycine + Thiocarboxy-[sulfur-carrier protein] <=> 2-[(2R,5Z)-2-Carboxy-4-methylthiazol-5(2H)-ylidene]ethyl phosphate + Sulfur-carrier protein + 2 H2O (R10247, EC 2.8.1.10). Catalysed by thiazole synthase: ACPOL_4974.
Step 5: 2-[(2R,5Z)-2-Carboxy-4-methylthiazol-5(2H)-ylidene]ethyl phosphate <=> 2-(2-Carboxy-4-methylthiazol-5-yl)ethyl phosphate. Reaction R09977. No gene is listed for this step.
Step 6: New starting compound: Aminoimidazole ribotide <=> 4-Amino-2-methyl-5-(phosphooxymethyl)pyrimidine. Aminoimidazole ribotide + S-Adenosyl-L-methionine <=> 4-Amino-2-methyl-5-(phosphooxymethyl)pyrimidine + 5'-Deoxyadenosine + L-Methionine + Formate + CO (R03472, EC 4.1.99.17). Catalysed by phosphomethylpyrimidine synthase: ACPOL_6082.
Step 7: 4-Amino-2-methyl-5-(phosphooxymethyl)pyrimidine <=> 4-Amino-5-hydroxymethyl-2-methylpyrimidine diphosphate. ATP + 4-Amino-2-methyl-5-(phosphooxymethyl)pyrimidine <=> ADP + 4-Amino-5-hydroxymethyl-2-methylpyrimidine diphosphate (R04509, EC 2.7.4.7). Catalysed by hydroxymethylpyrimidine/phosphomethylpyrimidine kinase: ACPOL_5377.
Step 8: 4-Amino-5-hydroxymethyl-2-methylpyrimidine diphosphate + 2-(2-Carboxy-4-methylthiazol-5-yl)ethyl phosphate <=> Thiamin monophosphate. 4-Amino-5-hydroxymethyl-2-methylpyrimidine diphosphate + 2-(2-Carboxy-4-methylthiazol-5-yl)ethyl phosphate <=> Thiamin monophosphate + Diphosphate + CO2 (R10712, EC 2.5.1.3). Catalysed by thiamine-phosphate pyrophosphorylase: ACPOL_1964, ACPOL_5614.
Step 9: Thiamin monophosphate <=> Thiamin diphosphate. ATP + Thiamin monophosphate <=> ADP + Thiamin diphosphate (R00617, EC 2.7.4.16). Catalysed by thiamine-monophosphate kinase: ACPOL_1464.

Reaction sequence 55 (genes listed for only part of it)
Step 1: Glycine <=> L-Serine. 5,10-Methylenetetrahydrofolate + Glycine + H2O <=> Tetrahydrofolate + L-Serine (R00945, EC 2.1.2.1). Catalysed by glycine hydroxymethyltransferase: ACPOL_2092.
Step 2: L-Serine <=> Hydroxypyruvate. Reaction R00588. No gene is listed for this step.
Step 3: Hydroxypyruvate <=> D-Glycerate. Reaction R01388. No gene is listed for this step.
Step 4: D-Glycerate <=> 2-Phospho-D-glycerate. D-Glycerate + ATP <=> 2-Phospho-D-glycerate + ADP (R08572, EC 2.7.1.165). Catalysed by glycerate 2-kinase: ACPOL_6009.
Step 5: 2-Phospho-D-glycerate <=> Phosphoenolpyruvate. Reaction R00658 (ACPOL_0165), as in step 9 of reaction sequence 6.
Step 6: Phosphoenolpyruvate <=> Oxaloacetate. Orthophosphate + Oxaloacetate <=> H2O + Phosphoenolpyruvate + CO2 (R00345, EC 4.1.1.31). Catalysed by phosphoenolpyruvate carboxylase: ACPOL_2325.
Step 7: Oxaloacetate <=> (S)-Malate. Reaction R00342 (ACPOL_0714, ACPOL_6021), as in step 10 of reaction sequence 2.
Step 8: (S)-Malate <=> L-Malyl-CoA. Reaction R01256. No gene is listed for this step.
Step 9: L-Malyl-CoA <=> Glyoxylate. Reaction R00473. No gene is listed for this step.
Step 10: Glyoxylate <=> Glycine. Reaction R00588. No gene is listed for this step.

Reaction sequence 56
Step 1: L-Valine <=> 3-Methyl-2-oxobutanoic acid. Reaction R01214 (ACPOL_4421), as in step 5 of reaction sequence 4.
Step 2: 3-Methyl-2-oxobutanoic acid <=> 2-Dehydropantoate. 5,10-Methylenetetrahydrofolate + 3-Methyl-2-oxobutanoic acid + H2O <=> Tetrahydrofolate + 2-Dehydropantoate (R01226, EC 2.1.2.11). Catalysed by 3-methyl-2-oxobutanoate hydroxymethyltransferase: ACPOL_1618.
Step 3: 2-Dehydropantoate <=> (R)-Pantoate. (R)-Pantoate + NADP+ <=> 2-Dehydropantoate + NADPH + H+ (R02472, EC 1.1.1.169). Catalysed by 2-dehydropantoate 2-reductase: ACPOL_0703, ACPOL_4373.
Step 4: New starting compound: L-Aspartate <=> beta-Alanine. L-Aspartate <=> beta-Alanine + CO2 (R00489, EC 4.1.1.11). Catalysed by tyrosine decarboxylase / aspartate 1-decarboxylase: ACPOL_2465.
Step 5: (R)-Pantoate + beta-Alanine <=> Pantothenate. ATP + (R)-Pantoate + beta-Alanine <=> AMP + Diphosphate + Pantothenate (R02473, EC 6.3.2.1). Catalysed by pantoate--beta-alanine ligase: ACPOL_1619.

Reaction sequence 57 (genes listed for only part of it)
Step 1: UDP <=> dUDP. Reaction R02018 (ACPOL_2144), as in step 7 of reaction sequence 45.
Step 2: dUDP <=> dUTP. Reaction R02331 (ACPOL_3805), as in step 8 of reaction sequence 45.
Step 3: dUTP <=> dUMP. dUTP + H2O <=> dUMP + Diphosphate (R02100, EC 3.6.1.23). Catalysed by dUTP diphosphatase: ACPOL_1132.
Step 4: dUMP <=> dTMP. Reaction R02101 or R06613. No gene is listed for this step.
Step 5: dTMP <=> dTDP. ATP + dTMP <=> ADP + dTDP (R02094, EC 2.7.4.9). Catalysed by dTMP kinase: ACPOL_3271.
Step 6: dTDP <=> dTTP. ATP + dTDP <=> ADP + dTTP (R02093, EC 2.7.4.6). Catalysed by nucleoside-diphosphate kinase: ACPOL_3805.

Reaction sequence 58 (genes listed for only part of it)
Step 1: Chorismate <=> 3-[(1-Carboxyvinyl)oxy]benzoate. Chorismate <=> 3-[(1-Carboxyvinyl)oxy]benzoate + H2O (R10666, EC 4.2.1.151). Catalysed by chorismate dehydratase: ACPOL_3788.
Step 2: 3-[(1-Carboxyvinyl)oxy]benzoate <=> 6-Amino-6-deoxyfutalosine. S-Adenosyl-L-methionine + 3-[(1-Carboxyvinyl)oxy]benzoate + H2O <=> 6-Amino-6-deoxyfutalosine + L-Methionine + HCO3- (R10667, EC 2.5.1.120). Catalysed by aminodeoxyfutalosine synthase: ACPOL_0222.
Step 3: 6-Amino-6-deoxyfutalosine <=> Futalosine. 6-Amino-6-deoxyfutalosine + H2O <=> Futalosine + Ammonia (R10695, EC 3.5.4.40). Catalysed by aminodeoxyfutalosine deaminase: ACPOL_2397.
Step 4: Futalosine <=> Dehypoxanthine futalosine. Reaction R08587. No gene is listed for this step.
Step 5: Dehypoxanthine futalosine <=> Cyclic dehypoxanthine futalosine. Dehypoxanthine futalosine + S-Adenosyl-L-methionine <=> Cyclic dehypoxanthine futalosine + 5'-Deoxyadenosine + L-Methionine (R08588, EC 1.21.98.1). Catalysed by cyclic dehypoxanthinyl futalosine synthase: ACPOL_3906.
Step 6: Cyclic dehypoxanthine futalosine <=> 1,4-Dihydroxy-6-naphthoate. Cyclic dehypoxanthine futalosine <=> 1,4-Dihydroxy-6-naphthoate + Glycerone (R08589, EC 4.1.99.29). Catalysed by 5,8-dihydroxy-2-naphthoate synthase: ACPOL_0238.

Reaction sequence 59 (genes listed for only part of it)
Step 1: D-Glucose 1-phosphate <=> CDP-glucose. CTP + D-Glucose 1-phosphate <=> Diphosphate + CDP-glucose (R00956, EC 2.7.7.33). Catalysed by glucose-1-phosphate cytidylyltransferase: ACPOL_2209.
Step 2: CDP-glucose <=> CDP-4-dehydro-6-deoxy-D-glucose. CDP-glucose <=> CDP-4-dehydro-6-deoxy-D-glucose + H2O (R02426, EC 4.2.1.45). Catalysed by CDP-glucose 4,6-dehydratase: ACPOL_2208.
Step 3: CDP-4-dehydro-6-deoxy-D-glucose <=> CDP-4-dehydro-3,6-dideoxy-D-glucose. CDP-4-dehydro-3,6-dideoxy-D-glucose + NAD+ + H2O <=> CDP-4-dehydro-6-deoxy-D-glucose + NADH + H+ (R03391, EC 1.17.1.1). Catalysed by CDP-4-dehydro-6-deoxyglucose reductase, E1: ACPOL_2210. Alternatively: CDP-4-dehydro-3,6-dideoxy-D-glucose + NADP+ + H2O <=> CDP-4-dehydro-6-deoxy-D-glucose + NADPH + H+ (R03392, EC 1.17.1.1). Catalysed by CDP-4-dehydro-6-deoxyglucose reductase, E1: ACPOL_2210.
Step 4: CDP-4-dehydro-3,6-dideoxy-D-glucose <=> CDP-3,6-dideoxy-D-glucose. Reaction R04265. No gene is listed for this step.
Step 5: CDP-3,6-dideoxy-D-glucose <=> CDP-3,6-dideoxy-D-mannose (R04266, EC 5.1.3.10). Catalysed by CDP-paratose 2-epimerase: ACPOL_5365.

Reaction sequence 60 (genes listed for only part of it)
Step 1: Oxaloacetate + Propanoyl-CoA <=> 2-Methylcitrate. 2-Methylcitrate + CoA <=> Propanoyl-CoA + Oxaloacetate + H2O (R00931, EC 2.3.3.5). Catalysed by 2-methylcitrate synthase: ACPOL_1815.
Step 2: 2-Methylcitrate <=> 2-Methyl-trans-aconitate. Reaction R11263. No gene is listed for this step.
Step 3: 2-Methyl-trans-aconitate <=> (Z)-But-2-ene-1,2,3-tricarboxylate. Reaction R11264. No gene is listed for this step.
Step 4: (Z)-But-2-ene-1,2,3-tricarboxylate <=> (2S,3R)-3-Hydroxybutane-1,2,3-tricarboxylate. (2S,3R)-3-Hydroxybutane-1,2,3-tricarboxylate <=> (Z)-But-2-ene-1,2,3-tricarboxylate + H2O (R04425, EC 4.2.1.99). Catalysed by aconitate hydratase A / 2-methylisocitrate dehydratase: ACPOL_2395.
Step 5: (2S,3R)-3-Hydroxybutane-1,2,3-tricarboxylate <=> Succinate. Reaction R00409. No gene is listed for this step.
Step 6: Succinate <=> Fumarate. Reaction R02164 (ACPOL_6015, ACPOL_6016, ACPOL_6014), as in step 8 of reaction sequence 2.
Step 7: Fumarate <=> (S)-Malate. Reaction R01082 (ACPOL_1787, ACPOL_0381, ACPOL_0730, ACPOL_1858), as in step 9 of reaction sequence 2.
Step 8: (S)-Malate <=> Oxaloacetate. Reaction R00342 (ACPOL_0714, ACPOL_6021), as in step 10 of reaction sequence 2.

Reaction sequence 61 (genes listed for only part of it)
Step 1: D-Glucose 1-phosphate <=> UDP-glucose. Reaction R00289 (ACPOL_1455), as in step 3 of reaction sequence 25.
Step 2: UDP-glucose <=> UDP-glucuronate. Reaction R00286 (ACPOL_4145), as in step 1 of reaction sequence 38.
Step 3: UDP-glucuronate <=> beta-D-Glucuronoside. Reaction R01383. No gene is listed for this step.
Step 4: beta-D-Glucuronoside <=> D-Glucuronate. H2O + beta-D-Glucuronoside <=> D-Glucuronate + Alcohol (R01478, EC 3.2.1.31). Catalysed by beta-glucuronidase: ACPOL_2009.
Step 5: D-Glucuronate <=> L-Gulonate. Reaction R01481. No gene is listed for this step.
Step 6: L-Gulonate <=> L-Gulono-1,4-lactone. L-Gulono-1,4-lactone + H2O <=> L-Gulonate (R02933, EC 3.1.1.17). Catalysed by gluconolactonase: ACPOL_3231.
Step 7: L-Gulono-1,4-lactone => Ascorbate. Reaction R03184 then R00647 or R10053. No gene is listed for this step.

Reaction sequence 62 (genes listed for only part of it)
Step 1: D-Glucuronate <=> D-Fructuronate (R01482, EC 5.3.1.12). Catalysed by glucuronate isomerase: ACPOL_5199.
Step 2: D-Fructuronate <=> D-Mannonate. Reaction R02454. No gene is listed for this step.
Step 3: D-Mannonate <=> 2-Dehydro-3-deoxy-D-gluconate. D-Mannonate <=> 2-Dehydro-3-deoxy-D-gluconate + H2O (R05606, EC 4.2.1.8). Catalysed by mannonate dehydratase: ACPOL_3238.
Step 4: 2-Dehydro-3-deoxy-D-gluconate <=> 2-Dehydro-3-deoxy-6-phospho-D-gluconate. ATP + 2-Dehydro-3-deoxy-D-gluconate <=> ADP + 2-Dehydro-3-deoxy-6-phospho-D-gluconate (R01541, EC 2.7.1.45). Catalysed by 2-dehydro-3-deoxygluconokinase: ACPOL_5407.
Step 5: 2-Dehydro-3-deoxy-6-phospho-D-gluconate <=> Pyruvate + D-Glyceraldehyde 3-phosphate. 2-Dehydro-3-deoxy-6-phospho-D-gluconate <=> D-Glyceraldehyde 3-phosphate + Pyruvate (R05605, EC 4.1.2.14). Catalysed by 2-dehydro-3-deoxyphosphogluconate aldolase / (4S)-4-hydroxy-2-oxoglutarate aldolase: ACPOL_5406, ACPOL_6049.

Reaction sequence 63 (genes listed for only part of it)
Step 1: Sedoheptulose 7-phosphate <=> D-glycero-beta-D-manno-Heptose 7-phosphate (R05645, EC 5.3.1.28). Catalysed by D-sedoheptulose 7-phosphate isomerase: ACPOL_2205, ACPOL_2473.
Step 2: D-glycero-beta-D-manno-Heptose 7-phosphate <=> D-glycero-beta-D-manno-Heptose 1,7-bisphosphate. ATP + D-glycero-beta-D-manno-Heptose 7-phosphate <=> ADP + D-glycero-beta-D-manno-Heptose 1,7-bisphosphate (R05646, EC 2.7.1.167). Catalysed by D-beta-D-heptose 7-phosphate kinase / D-beta-D-heptose 1-phosphate adenosyltransferase: ACPOL_4149.
Step 3: D-glycero-beta-D-manno-Heptose 1,7-bisphosphate <=> D-glycero-beta-D-manno-Heptose 1-phosphate. D-glycero-beta-D-manno-Heptose 1,7-bisphosphate + H2O <=> D-glycero-beta-D-manno-Heptose 1-phosphate + Orthophosphate (R05647, EC 3.1.3.82). Catalysed by D-glycero-D-manno-heptose 1,7-bisphosphate phosphatase: ACPOL_4150.
Step 4: D-glycero-beta-D-manno-Heptose 1-phosphate <=> ADP-D-glycero-beta-D-manno-heptose. ATP + D-glycero-beta-D-manno-Heptose 1-phosphate <=> Diphosphate + ADP-D-glycero-beta-D-manno-heptose (R05644, EC 2.7.7.70). Catalysed by D-beta-D-heptose 7-phosphate kinase / D-beta-D-heptose 1-phosphate adenosyltransferase: ACPOL_4149.
Step 5: ADP-D-glycero-beta-D-manno-heptose <=> ADP-L-glycero-beta-D-manno-heptose. Reaction R05176. No gene is listed for this step.

Reaction sequence 64 (genes listed for only part of it)
Step 1: Xanthine <=> Urate. Xanthine + NAD+ + H2O <=> Urate + NADH + H+ (R02103, EC 1.17.1.4). Catalysed by xanthine dehydrogenase YagR molybdenum-binding subunit: ACPOL_0908, ACPOL_1869, ACPOL_4487, ACPOL_6394, ACPOL_6577; xanthine dehydrogenase YagS FAD-binding subunit: ACPOL_1870, ACPOL_4486, ACPOL_6220, ACPOL_6395, ACPOL_6576; xanthine dehydrogenase YagT iron-sulfur-binding subunit: ACPOL_0912, ACPOL_1871, ACPOL_4485, ACPOL_6396, ACPOL_6575.
Step 2: Urate <=> 5-Hydroxyisourate. Urate + Oxygen + H2O <=> 5-Hydroxyisourate + Hydrogen peroxide (R02106, EC 1.7.3.3). Catalysed by urate oxidase: ACPOL_2451.
Step 3: 5-Hydroxyisourate <=> 5-Hydroxy-2-oxo-4-ureido-2,5-dihydro-1H-imidazole-5-carboxylate. Reaction R06601. No gene is listed for this step.
Step 4: 5-Hydroxy-2-oxo-4-ureido-2,5-dihydro-1H-imidazole-5-carboxylate <=> (S)-Allantoin. 5-Hydroxy-2-oxo-4-ureido-2,5-dihydro-1H-imidazole-5-carboxylate <=> (S)-Allantoin + CO2 (R06604, EC 4.1.1.97). Catalysed by 2-oxo-4-hydroxy-4-carboxy-5-ureidoimidazoline decarboxylase: ACPOL_2453.
Step 5: (S)-Allantoin <=> Allantoate. (S)-Allantoin + H2O <=> Allantoate (R02425, EC 3.5.2.5). Catalysed by allantoinase: ACPOL_2457.
Step 6: Allantoate <=> Urea. Reaction R02422. No gene is listed for this step.

Reaction sequence 65 (genes listed for only part of it)
Step 1: GTP <=> (8S)-3',8-Cyclo-7,8-dihydroguanosine 5'-triphosphate. GTP + S-Adenosyl-L-methionine + Reduced acceptor <=> (8S)-3',8-Cyclo-7,8-dihydroguanosine 5'-triphosphate + 5'-Deoxyadenosine + L-Methionine + Acceptor (R09394, EC 4.1.99.22). Catalysed by GTP 3',8-cyclase: ACPOL_0209.
Step 2: (8S)-3',8-Cyclo-7,8-dihydroguanosine 5'-triphosphate <=> Precursor Z. (8S)-3',8-Cyclo-7,8-dihydroguanosine 5'-triphosphate + H2O <=> Precursor Z + Diphosphate (R11372, EC 4.6.1.17). Catalysed by cyclic pyranopterin monophosphate synthase: ACPOL_0204.
Step 3: Precursor Z <=> Molybdopterin. Precursor Z + 2 Thiocarboxy-[sulfur-carrier protein] <=> Molybdopterin + 2 Sulfur-carrier protein (R09395, EC 2.8.1.12). Catalysed by MoaE-MoaD fusion protein: ACPOL_0205.
Step 4: Molybdopterin <=> Adenylated molybdopterin. Reaction R09726. No gene is listed for this step.
Step 5: Adenylated molybdopterin <=> Molybdoenzyme molybdenum cofactor. Adenylated molybdopterin + Molybdate <=> Molybdoenzyme molybdenum cofactor + AMP + H2O (R09735, EC 2.10.1.1). Catalysed by molybdopterin molybdotransferase: ACPOL_0186.

Reaction sequence 66 (genes listed for only part of it)
Step 1: AMP <=> IMP. Reaction R00181. No gene is listed for this step.
Step 2: IMP <=> Inosine. Reaction R01126. No gene is listed for this step.
Step 3: From the substrate of step 1: AMP <=> Adenosine. Reaction R00183. No gene is listed for this step.
Step 4: Adenosine <=> Inosine. Adenosine + H2O <=> Inosine + Ammonia (R01560, EC 3.5.4.4). Catalysed by adenosine deaminase: ACPOL_0488; purine-nucleoside/S-methyl-5'-thioadenosine phosphorylase / adenosine deaminase: ACPOL_1746.
Step 5: Inosine <=> Hypoxanthine. Inosine + Orthophosphate <=> Hypoxanthine + alpha-D-Ribose 1-phosphate (R01863, EC 2.4.2.1). Catalysed by purine-nucleoside phosphorylase: ACPOL_5202; purine-nucleoside/S-methyl-5'-thioadenosine phosphorylase / adenosine deaminase: ACPOL_1746.
Step 6: Hypoxanthine <=> Xanthine. Hypoxanthine + NAD+ + H2O <=> Xanthine + NADH + H+ (R01768, EC 1.17.1.4). Catalysed by xanthine dehydrogenase YagR molybdenum-binding subunit: ACPOL_0908, ACPOL_1869, ACPOL_4487, ACPOL_6394, ACPOL_6577; xanthine dehydrogenase YagS FAD-binding subunit: ACPOL_1870, ACPOL_4486, ACPOL_6220, ACPOL_6395, ACPOL_6576; xanthine dehydrogenase YagT iron-sulfur-binding subunit: ACPOL_0912, ACPOL_1871, ACPOL_4485, ACPOL_6396, ACPOL_6575.
Step 7: Xanthine <=> Urate. Reaction R02103 (ACPOL_0908, ACPOL_1869, ACPOL_4487, ACPOL_6394, ACPOL_6577, ACPOL_1870, ACPOL_4486, ACPOL_6220, ACPOL_6395, ACPOL_6576, ACPOL_0912, ACPOL_1871, ACPOL_4485, ACPOL_6396, ACPOL_6575), as in step 1 of reaction sequence 64.

Reaction sequence 67
Step 1: Chorismate <=> Prephenate (R01715, EC 5.4.99.5). Catalysed by chorismate mutase: ACPOL_2014, ACPOL_2578.
Step 2: Prephenate <=> Phenylpyruvate. Prephenate <=> Phenylpyruvate + H2O + CO2 (R01373, EC 4.2.1.51). Catalysed by prephenate dehydratase: ACPOL_5938.
Step 3: Phenylpyruvate <=> L-Phenylalanine. L-Phenylalanine + 2-Oxoglutarate <=> Phenylpyruvate + L-Glutamate (R00694, EC 2.6.1.1, 2.6.1.9). Catalysed by aspartate aminotransferase: ACPOL_1072, ACPOL_6121; histidinol-phosphate aminotransferase: ACPOL_3940, ACPOL_6128.

Reaction sequence 68
Step 1: Chorismate <=> Prephenate. Reaction R01715 (ACPOL_2014, ACPOL_2578), as in step 1 of reaction sequence 67.
Step 2: Prephenate <=> 3-(4-Hydroxyphenyl)pyruvate. Prephenate + NAD+ <=> 3-(4-Hydroxyphenyl)pyruvate + CO2 + NADH + H+ (R01728, EC 1.3.1.12). Catalysed by prephenate dehydrogenase: ACPOL_2012.
Step 3: 3-(4-Hydroxyphenyl)pyruvate <=> L-Tyrosine. L-Tyrosine + 2-Oxoglutarate <=> 3-(4-Hydroxyphenyl)pyruvate + L-Glutamate (R00734, EC 2.6.1.1, 2.6.1.9). Catalysed by aspartate aminotransferase: ACPOL_1072, ACPOL_6121; histidinol-phosphate aminotransferase: ACPOL_3940, ACPOL_6128.

Reaction sequence 69 (genes listed for only part of it)
Step 1: L-Glutamate <=> 4-Aminobutanoate. Reaction R00261. No gene is listed for this step.
Step 2: 4-Aminobutanoate <=> Succinate semialdehyde. 4-Aminobutanoate + 2-Oxoglutarate <=> Succinate semialdehyde + L-Glutamate (R01648, EC 2.6.1.19). Catalysed by 4-aminobutyrate aminotransferase: ACPOL_4442; 4-aminobutyrate aminotransferase / (S)-3-amino-2-methylpropionate transaminase / 5-aminovalerate transaminase: ACPOL_3772.
Step 3: Succinate semialdehyde <=> Succinate. Succinate semialdehyde + NAD+ + H2O <=> Succinate + NADH + H+ (R00713, EC 1.2.1.16). Catalysed by succinate-semialdehyde dehydrogenase / glutarate-semialdehyde dehydrogenase: ACPOL_3300. Alternatively: Succinate semialdehyde + NADP+ + H2O <=> Succinate + NADPH + H+ (R00714, EC 1.2.1.16, 1.2.1.79). Catalysed by succinate-semialdehyde dehydrogenase / glutarate-semialdehyde dehydrogenase: ACPOL_3300.

Reaction sequence 70
Step 1: Dimethylallyl diphosphate + Isopentenyl diphosphate <=> Geranyl diphosphate. Dimethylallyl diphosphate + Isopentenyl diphosphate <=> Diphosphate + Geranyl diphosphate (R01658, EC 2.5.1.1). Catalysed by geranylgeranyl diphosphate synthase, type II: ACPOL_0364.
Step 2: Geranyl diphosphate + Isopentenyl diphosphate <=> trans,trans-Farnesyl diphosphate. Geranyl diphosphate + Isopentenyl diphosphate <=> Diphosphate + trans,trans-Farnesyl diphosphate (R02003, EC 2.5.1.10). Catalysed by geranylgeranyl diphosphate synthase, type II: ACPOL_0364.
Step 3: trans,trans-Farnesyl diphosphate + Isopentenyl diphosphate <=> Geranylgeranyl diphosphate. trans,trans-Farnesyl diphosphate + Isopentenyl diphosphate <=> Diphosphate + Geranylgeranyl diphosphate (R02061, EC 2.5.1.29). Catalysed by geranylgeranyl diphosphate synthase, type II: ACPOL_0364.

Reaction sequence 71 (genes listed for only part of it)
Step 1: Tetrahydrofolate <=> 5,10-Methylenetetrahydrofolate. Reaction R00945 (ACPOL_2092), as in step 1 of reaction sequence 55.
Step 2: 5,10-Methylenetetrahydrofolate <=> 5,10-Methenyltetrahydrofolate. 5,10-Methylenetetrahydrofolate + NADP+ <=> 5,10-Methenyltetrahydrofolate + NADPH (R01220, EC 1.5.1.5). Catalysed by methylenetetrahydrofolate dehydrogenase (NADP+) / methenyltetrahydrofolate cyclohydrolase: ACPOL_3552.
Step 3: 5,10-Methenyltetrahydrofolate <=> 10-Formyltetrahydrofolate. 5,10-Methenyltetrahydrofolate + H2O <=> 10-Formyltetrahydrofolate + H+ (R01655, EC 3.5.4.9). Catalysed by methylenetetrahydrofolate dehydrogenase (NADP+) / methenyltetrahydrofolate cyclohydrolase: ACPOL_3552.
Step 4: 10-Formyltetrahydrofolate <=> Tetrahydrofolate. Reaction R00943. No gene is listed for this step.

Reaction sequence 72
Step 1: Propanoyl-CoA <=> (S)-Methylmalonyl-CoA. ATP + Propanoyl-CoA + HCO3- <=> ADP + Orthophosphate + (S)-Methylmalonyl-CoA (R01859, EC 6.4.1.3). Catalysed by propionyl-CoA carboxylase beta subunit: ACPOL_5026.
Step 2: (S)-Methylmalonyl-CoA <=> (R)-Methylmalonyl-CoA. (R)-Methylmalonyl-CoA <=> (S)-Methylmalonyl-CoA (R02765, EC 5.1.99.1). Catalysed by methylmalonyl-CoA/ethylmalonyl-CoA epimerase: ACPOL_5574.
Step 3: (R)-Methylmalonyl-CoA <=> Succinyl-CoA (R00833, EC 5.4.99.2). Catalysed by methylmalonyl-CoA mutase, N-terminal domain: ACPOL_3620; methylmalonyl-CoA mutase, C-terminal domain: ACPOL_1243.

Reaction sequence 73 (genes listed for only part of it)
Step 1: Sulfate <=> Adenylyl sulfate. ATP + Sulfate <=> Diphosphate + Adenylyl sulfate (R00529, EC 2.7.7.4). Catalysed by sulfate adenylyltransferase subunit 1: ACPOL_4994; sulfate adenylyltransferase subunit 2: ACPOL_4995.
Step 2: Adenylyl sulfate <=> 3'-Phosphoadenylyl sulfate. Reaction R00509. No gene is listed for this step.
Step 3: 3'-Phosphoadenylyl sulfate <=> Sulfite. Thioredoxin + 3'-Phosphoadenylyl sulfate <=> Thioredoxin disulfide + Sulfite + Adenosine 3',5'-bisphosphate (R02021, EC 1.8.4.8). Catalysed by phosphoadenosine phosphosulfate reductase: ACPOL_4993.
Step 4: Sulfite <=> Hydrogen sulfide. Hydrogen sulfide + 6 Oxidized ferredoxin + 3 H2O <=> Sulfite + 6 Reduced ferredoxin + 6 H+ (R00859, EC 1.8.7.1). Catalysed by sulfite reductase (ferredoxin): ACPOL_2518.

Reaction sequence 74 (genes listed for only part of it)
Step 1: Pyruvate <=> (R)-2-Methylmalate. Reaction R07399. No gene is listed for this step.
Step 2: (R)-2-Methylmalate <=> 2-Methylmaleate. (R)-2-Methylmalate <=> 2-Methylmaleate + H2O (R03896, EC 4.2.1.35). Catalysed by 3-isopropylmalate/(R)-2-methylmalate dehydratase large subunit: ACPOL_1111, ACPOL_6286; 3-isopropylmalate/(R)-2-methylmalate dehydratase small subunit: ACPOL_1112, ACPOL_6285.
Step 3: 2-Methylmaleate <=> D-erythro-3-Methylmalate. 2-Methylmaleate + H2O <=> D-erythro-3-Methylmalate (R03898, EC 4.2.1.35). Catalysed by 3-isopropylmalate/(R)-2-methylmalate dehydratase large subunit: ACPOL_1111, ACPOL_6286; 3-isopropylmalate/(R)-2-methylmalate dehydratase small subunit: ACPOL_1112, ACPOL_6285.
Step 4: D-erythro-3-Methylmalate <=> 2-Oxobutanoate. 2-Oxobutanoate + CO2 + NADH + H+ <=> D-erythro-3-Methylmalate + NAD+ (R00994, EC 1.1.1.85). Catalysed by 3-isopropylmalate dehydrogenase: ACPOL_1110, ACPOL_6287.

Reaction sequence 75 (genes listed for only part of it)
Step 1: 5-(2-Hydroxyethyl)-4-methylthiazole <=> 4-Methyl-5-(2-phosphooxyethyl)thiazole. Reaction R04448. No gene is listed for this step.
Step 2: New starting compound: 4-Amino-5-hydroxymethyl-2-methylpyrimidine <=> 4-Amino-2-methyl-5-(phosphooxymethyl)pyrimidine. ATP + 4-Amino-5-hydroxymethyl-2-methylpyrimidine <=> ADP + 4-Amino-2-methyl-5-(phosphooxymethyl)pyrimidine (R03471, EC 2.7.1.49). Catalysed by hydroxymethylpyrimidine/phosphomethylpyrimidine kinase: ACPOL_5377.
Step 3: 4-Amino-2-methyl-5-(phosphooxymethyl)pyrimidine <=> 4-Amino-5-hydroxymethyl-2-methylpyrimidine diphosphate. Reaction R04509 (ACPOL_5377), as in step 7 of reaction sequence 54.
Step 4: 4-Amino-5-hydroxymethyl-2-methylpyrimidine diphosphate + 4-Methyl-5-(2-phosphooxyethyl)thiazole <=> Thiamin monophosphate. 4-Amino-5-hydroxymethyl-2-methylpyrimidine diphosphate + 4-Methyl-5-(2-phosphooxyethyl)thiazole <=> Diphosphate + Thiamin monophosphate (R03223, EC 2.5.1.3). Catalysed by thiamine-phosphate pyrophosphorylase: ACPOL_1964, ACPOL_5614.

Reaction sequence 76 (genes listed for only part of it)
Step 1: Sedoheptulose 7-phosphate <=> D-glycero-alpha-D-manno-Heptose 7-phosphate (R09769, EC 5.3.1.28). Catalysed by D-sedoheptulose 7-phosphate isomerase: ACPOL_2205, ACPOL_2473.
Step 2: D-glycero-alpha-D-manno-Heptose 7-phosphate <=> D-glycero-alpha-D-manno-Heptose 1,7-bisphosphate. D-glycero-alpha-D-manno-Heptose 7-phosphate + ATP <=> D-glycero-alpha-D-manno-Heptose 1,7-bisphosphate + ADP (R09770, EC 2.7.1.168). Catalysed by D-glycero-alpha-D-manno-heptose-7-phosphate kinase: ACPOL_2477.
Step 3: D-glycero-alpha-D-manno-Heptose 1,7-bisphosphate <=> D-glycero-alpha-D-manno-Heptose 1-phosphate. D-glycero-alpha-D-manno-Heptose 1,7-bisphosphate + H2O <=> D-glycero-alpha-D-manno-Heptose 1-phosphate + Orthophosphate (R09771, EC 3.1.3.83). Catalysed by D-glycero-D-manno-heptose 1,7-bisphosphate phosphatase: ACPOL_4150.
Step 4: D-glycero-alpha-D-manno-Heptose 1-phosphate <=> GDP-D-glycero-alpha-D-manno-heptose. Reaction R09772. No gene is listed for this step.

Reaction sequence 77
Step 1: D-Glucose 1-phosphate <=> UDP-glucose. Reaction R00289 (ACPOL_1455), as in step 3 of reaction sequence 25.
Step 2: UDP-glucose <=> UDP-6-sulfoquinovose. UDP-glucose + Sulfite <=> UDP-6-sulfoquinovose + H2O (R05775, EC 3.13.1.1). Catalysed by UDP-sulfoquinovose synthase: ACPOL_3980.
Step 3: UDP-6-sulfoquinovose + 1,2-Diacyl-sn-glycerol <=> Sulfoquinovosyldiacylglycerol. UDP-6-sulfoquinovose + 1,2-Diacyl-sn-glycerol <=> Sulfoquinovosyldiacylglycerol + UDP (R06867). Catalysed by sulfoquinovosyltransferase: ACPOL_4475.

Reaction sequence 78 (genes listed for only part of it)
Step 1: D-Fructose 6-phosphate <=> D-Mannose 6-phosphate. D-Mannose 6-phosphate <=> D-Fructose 6-phosphate (R00772, EC 5.3.1.8). Catalysed by mannose-6-phosphate isomerase: ACPOL_6033.
Step 2: D-Mannose 6-phosphate <=> D-Mannose 1-phosphate. Reaction R01818. No gene is listed for this step.
Step 3: D-Mannose 1-phosphate <=> GDP-mannose. GTP + D-Mannose 1-phosphate <=> Diphosphate + GDP-mannose (R00885, EC 2.7.7.13). Catalysed by mannose-1-phosphate guanylyltransferase: ACPOL_6032.
Step 4: GDP-mannose <=> GDP-4-dehydro-6-deoxy-D-mannose. Reaction R00888. No gene is listed for this step.
Step 5: GDP-4-dehydro-6-deoxy-D-mannose <=> GDP-4-amino-4,6-dideoxy-alpha-D-mannose. GDP-4-amino-4,6-dideoxy-alpha-D-mannose + 2-Oxoglutarate <=> GDP-4-dehydro-6-deoxy-D-mannose + L-Glutamate (R10460, EC 2.6.1.102). Catalysed by perosamine synthetase: ACPOL_0482.

Reaction sequence 79 (genes listed for only part of it)
Step 1: 3-Phospho-D-glycerate <=> 3-Phosphonooxypyruvate. 3-Phospho-D-glycerate + NAD+ <=> 3-Phosphonooxypyruvate + NADH + H+ (R01513, EC 1.1.1.95). Catalysed by D-3-phosphoglycerate dehydrogenase / 2-oxoglutarate reductase: ACPOL_1989.
Step 2: 3-Phosphonooxypyruvate <=> O-Phospho-L-serine. Reaction R04173. No gene is listed for this step.
Step 3: O-Phospho-L-serine <=> L-Serine. O-Phospho-L-serine + H2O <=> L-Serine + Orthophosphate (R00582, EC 3.1.3.3). Catalysed by phosphoserine phosphatase: ACPOL_2164.

Reaction sequence 80 (genes listed for only part of it)
Step 1: L-Methionine <=> S-Adenosyl-L-methionine. Orthophosphate + Diphosphate + S-Adenosyl-L-methionine <=> ATP + L-Methionine + H2O (R00177, EC 2.5.1.6). Catalysed by S-adenosylmethionine synthetase: ACPOL_3843.
Step 2: S-Adenosyl-L-methionine <=> S-Adenosyl-L-homocysteine. Reaction R04858. No gene is listed for this step.
Step 3: S-Adenosyl-L-homocysteine <=> L-Homocysteine. S-Adenosyl-L-homocysteine + H2O <=> Adenosine + L-Homocysteine (R00192, EC 3.13.2.1). Catalysed by adenosylhomocysteinase: ACPOL_1563.
Step 4: L-Serine + L-Homocysteine <=> L-Cystathionine. Reaction R01290. No gene is listed for this step.

Reaction sequence 81
Step 1: Starch <=> D-Glucose 1-phosphate. Starch + Orthophosphate <=> Amylose + D-Glucose 1-phosphate (R02111, EC 2.4.1.1). Catalysed by glycogen phosphorylase: ACPOL_2469, ACPOL_4196; 4-alpha-glucanotransferase: ACPOL_5755.
Step 2: D-Glucose 1-phosphate <=> D-Glucose 6-phosphate (R08639, EC 5.4.2.2). Catalysed by phosphoglucomutase: ACPOL_4197.

The pathway described above: Metabolic pathways - Acidisarcina polymorpha
KEGG pathway abas01100
